A KEGG organism pathway
Organism: Geobacillus thermoleovorans CCB_US3_UF5 (Prokaryotes > Bacteria > Bacilli > Geobacillus)
The steps and any description are KEGG's general ones. This genome's genes are matched to them by orthology.
Only part of this genome's gene assignments is listed here.

Reactions
  L-Aspartate => 4-Phospho-L-aspartate. ATP + L-Aspartate <=> ADP + 4-Phospho-L-aspartate (R00480, EC 2.7.2.4). Catalysed by aspartate kinase: GTCCBUS3UF5_35780.
  Pyruvate + L-Aspartate 4-semialdehyde => (2S,4S)-4-Hydroxy-2,3,4,5-tetrahydrodipicolinate. L-Aspartate 4-semialdehyde + Pyruvate <=> (2S,4S)-4-Hydroxy-2,3,4,5-tetrahydrodipicolinate + H2O (R10147, EC 4.3.3.7). Catalysed by 4-hydroxy-tetrahydrodipicolinate synthase: GTCCBUS3UF5_33940.

Name of this pathway: Monobactam biosynthesis - Geobacillus thermoleovorans CCB_US3_UF5
KEGG pathway gte00261
Class: Metabolism > Biosynthesis of other secondary metabolites
